One subsystem of Fischerella-sp-NIES-3754 (paromita98/RECONSTRUCTION-OF-GENOME-SCALE-METABOLIC-MODEL), a genome-scale metabolic model of an organism or community that the file does not name: 5 reactions and 2 genes.

1. carotenoid beta-end group lyase (decyclizing), EC 5.5.1.19
   Lycopene => gamma-Carotene  (cytosol)
   Genes: NZ_AP017305_1_2376019_2374625 or NZ_AP017305_1_68686_66575

2. carotenoid beta-end group lyase (decyclizing), EC 5.5.1.19
   gamma-Carotene => beta-Carotene  (cytosol)
   Genes: NZ_AP017305_1_2376019_2374625 or NZ_AP017305_1_68686_66575

3. carotenoid beta-end group lyase (decyclizing), EC 5.5.1.19
   delta-Carotene => alpha-Carotene  (cytosol)
   Genes: NZ_AP017305_1_2376019_2374625 or NZ_AP017305_1_68686_66575

4. carotenoid beta-end group lyase (decyclizing), EC 5.5.1.19
   Neurosporene => beta-Zeacarotene  (cytosol)
   Genes: NZ_AP017305_1_2376019_2374625 or NZ_AP017305_1_68686_66575

5. carotenoid beta-end group lyase (decyclizing), EC 5.5.1.19
   beta-Zeacarotene => 7,8-Dihydro-beta-carotene  (cytosol)
   Genes: NZ_AP017305_1_2376019_2374625 or NZ_AP017305_1_68686_66575

Subsystem: chlorobactene biosynthesis